Nucleotide salvage pathway in Lactobacillus rhamnosus ATCC 21052
Subsystem of AGORA2 Lactobacillus rhamnosus ATCC 21052, a genome-scale metabolic model of Lactobacillus rhamnosus ATCC 21052, version 2.01. It holds 4 reactions and 7 genes.
Reactions are grouped by the subsystem they have in other AGORA2 strains.

1. Adenine Phosphoribosyltransferase (ADPT), EC 2.4.2.7, 2.4.2.8
   Adenine + 5-Phospho-alpha-D-ribose 1-diphosphate => AMP + Diphosphate  (cytoplasm)
   Genes: EL173_RS08160 or HMPREF0541_RS12045

2. Guanine Phosphoribosyltransferase (GUAPRT), EC 2.4.2.22, 2.4.2.7, 2.4.2.8
   Guanine + 5-Phospho-alpha-D-ribose 1-diphosphate => GMP + Diphosphate  (cytoplasm)
   Genes: HMPREF0541_RS08465

3. Hypoxanthine Phosphoribosyltransferase (Hypoxanthine) (HXPRT), EC 2.4.2.8
   Hypoxanthine + 5-Phospho-alpha-D-ribose 1-diphosphate => IMP + Diphosphate  (cytoplasm)
   Genes: HMPREF0541_RS08465

4. uracil phosphoribosyltransferase (UPPRT), EC 2.4.2.9
   5-Phospho-alpha-D-ribose 1-diphosphate + uracil => Diphosphate + UMP  (cytoplasm)
   Genes: (WP_005714025.1 or HMPREF0541_RS10155 or WP_005684911.1 or HMPREF0541_RS00950) and HMPREF0541_RS10155

Genes: EL173_RS08160, HMPREF0541_RS12045, HMPREF0541_RS08465, WP_005714025.1, HMPREF0541_RS10155, WP_005684911.1, HMPREF0541_RS00950